Reactions with no subsystem in Saccharomyces cerevisiae S288C (part 2 of 10)
Subsystem of The Consensus Genome-Scale Metabolic Model of Yeast (hongzhonglu/yeast_GEM_multi_omics_analysis), a genome-scale metabolic model of Saccharomyces cerevisiae S288C. It holds 1840 reactions and 383 genes.

- mannosylinositol phosphorylceramide A (C24) [Golgi] ⇌ mannosylinositol phosphorylceramide A (C24) [endoplasmic reticulum]. MIPC transport, no gene assigned.
- GDP-alpha-D-mannose + inositol-P-ceramide A (C26) → GDP + mannosylinositol phosphorylceramide A (C26) in the Golgi. MIPC synthase (EC 2.-.-.-, 2.4.-.-), encoded by (CSG2 and CSH1) or (CSG2 and SUR1).
- mannosylinositol phosphorylceramide A (C26) [Golgi] + 1-phosphatidyl-1D-myo-inositol (1-16:0, 2-16:1) [Golgi membrane] → inositol phosphomannosylinositol phosphoceramide A (C26) [Golgi] + diglyceride (1-16:0, 2-16:1) [Golgi membrane]. inositolphosphotransferase (PI (1-16:0, 2-16:1) MIPC-A (C26)) (EC 2.-.-.-), encoded by IPT1.
- inositol phosphomannosylinositol phosphoceramide A (C26) [Golgi] → 1.32658 inositol phosphomannosylinositol phosphoceramide backbone [Golgi] + 0.284483 C18:0 chain [cytoplasm] + 0.396698 C26:0 chain [cytoplasm]. inositol phosphomannosylinositol phosphoceramide A (C26) [Golgi] SLIME rxn, no gene assigned.
- inositol phosphomannosylinositol phosphoceramide A (C26) [Golgi] ⇌ inositol phosphomannosylinositol phosphoceramide A (C26) [endoplasmic reticulum]. M(IP)2C transport, no gene assigned.
- mannosylinositol phosphorylceramide A (C26) [Golgi] + 1-phosphatidyl-1D-myo-inositol (1-16:1, 2-16:1) [Golgi membrane] → inositol phosphomannosylinositol phosphoceramide A (C26) [Golgi] + diglyceride (1-16:1, 2-16:1) [Golgi membrane]. inositolphosphotransferase (PI (1-16:1, 2-16:1) MIPC-A (C26)) (EC 2.-.-.-), encoded by IPT1.
- mannosylinositol phosphorylceramide A (C26) [Golgi] + 1-phosphatidyl-1D-myo-inositol (1-18:0, 2-16:1) [Golgi membrane] → inositol phosphomannosylinositol phosphoceramide A (C26) [Golgi] + diglyceride (1-18:0, 2-16:1) [Golgi membrane]. inositolphosphotransferase (PI (1-18:0, 2-16:1) MIPC-A (C26)) (EC 2.-.-.-), encoded by IPT1.
- mannosylinositol phosphorylceramide A (C26) [Golgi] + 1-phosphatidyl-1D-myo-inositol (1-18:1, 2-16:1) [Golgi membrane] → inositol phosphomannosylinositol phosphoceramide A (C26) [Golgi] + diglyceride (1-18:1, 2-16:1) [Golgi membrane]. inositolphosphotransferase (PI (1-18:1, 2-16:1) MIPC-A (C26)) (EC 2.-.-.-), encoded by IPT1.
- mannosylinositol phosphorylceramide A (C26) [Golgi] + 1-phosphatidyl-1D-myo-inositol (1-16:0, 2-18:1) [Golgi membrane] → inositol phosphomannosylinositol phosphoceramide A (C26) [Golgi] + diglyceride (1-16:0, 2-18:1) [Golgi membrane]. inositolphosphotransferase (PI (1-16:0, 2-18:1) MIPC-A (C26)) (EC 2.-.-.-), encoded by IPT1.
- mannosylinositol phosphorylceramide A (C26) [Golgi] + 1-phosphatidyl-1D-myo-inositol (1-16:1, 2-18:1) [Golgi membrane] → inositol phosphomannosylinositol phosphoceramide A (C26) [Golgi] + diglyceride (1-16:1, 2-18:1) [Golgi membrane]. inositolphosphotransferase (PI (1-16:1, 2-18:1) MIPC-A (C26)) (EC 2.-.-.-), encoded by IPT1.
- mannosylinositol phosphorylceramide A (C26) [Golgi] + 1-phosphatidyl-1D-myo-inositol (1-18:0, 2-18:1) [Golgi membrane] → inositol phosphomannosylinositol phosphoceramide A (C26) [Golgi] + diglyceride (1-18:0, 2-18:1) [Golgi membrane]. inositolphosphotransferase (PI (1-18:0, 2-18:1) MIPC-A (C26)) (EC 2.-.-.-), encoded by IPT1.
- mannosylinositol phosphorylceramide A (C26) [Golgi] + 1-phosphatidyl-1D-myo-inositol (1-18:1, 2-18:1) [Golgi membrane] → inositol phosphomannosylinositol phosphoceramide A (C26) [Golgi] + diglyceride (1-18:1, 2-18:1) [Golgi membrane]. inositolphosphotransferase (PI (1-18:1, 2-18:1) MIPC-A (C26)) (EC 2.-.-.-), encoded by IPT1.
- mannosylinositol phosphorylceramide A (C26) [Golgi] → 1.08446 mannosylinositol phosphorylceramide backbone [Golgi] + 0.284483 C18:0 chain [cytoplasm] + 0.396698 C26:0 chain [cytoplasm]. mannosylinositol phosphorylceramide A (C26) [Golgi] SLIME rxn, no gene assigned.
- mannosylinositol phosphorylceramide A (C26) [Golgi] ⇌ mannosylinositol phosphorylceramide A (C26) [endoplasmic reticulum]. MIPC transport, no gene assigned.
- GDP-alpha-D-mannose + inositol-P-ceramide B' (C24) → GDP + mannosylinositol phosphorylceramide B' (C24) in the Golgi. MIPC synthase (EC 2.-.-.-, 2.4.-.-), encoded by (CSG2 and CSH1) or (CSG2 and SUR1).
- mannosylinositol phosphorylceramide B' (C24) [Golgi] + 1-phosphatidyl-1D-myo-inositol (1-16:0, 2-16:1) [Golgi membrane] → inositol phosphomannosylinositol phosphoceramide B' (C24) [Golgi] + diglyceride (1-16:0, 2-16:1) [Golgi membrane]. inositolphosphotransferase (PI (1-16:0, 2-16:1) MIPC-B' (C24)) (EC 2.-.-.-), encoded by IPT1.
- inositol phosphomannosylinositol phosphoceramide B' (C24) [Golgi] → 1.31453 inositol phosphomannosylinositol phosphoceramide backbone [Golgi] + 0.284483 C18:0 chain [cytoplasm] + 0.368644 C24:0 chain [cytoplasm]. inositol phosphomannosylinositol phosphoceramide B' (C24) [Golgi] SLIME rxn, no gene assigned.
- inositol phosphomannosylinositol phosphoceramide B' (C24) [Golgi] ⇌ inositol phosphomannosylinositol phosphoceramide B' (C24) [endoplasmic reticulum]. M(IP)2C transport, no gene assigned.
- mannosylinositol phosphorylceramide B' (C24) [Golgi] + 1-phosphatidyl-1D-myo-inositol (1-16:1, 2-16:1) [Golgi membrane] → inositol phosphomannosylinositol phosphoceramide B' (C24) [Golgi] + diglyceride (1-16:1, 2-16:1) [Golgi membrane]. inositolphosphotransferase (PI (1-16:1, 2-16:1) MIPC-B' (C24)) (EC 2.-.-.-), encoded by IPT1.
- mannosylinositol phosphorylceramide B' (C24) [Golgi] + 1-phosphatidyl-1D-myo-inositol (1-18:0, 2-16:1) [Golgi membrane] → inositol phosphomannosylinositol phosphoceramide B' (C24) [Golgi] + diglyceride (1-18:0, 2-16:1) [Golgi membrane]. inositolphosphotransferase (PI (1-18:0, 2-16:1) MIPC-B' (C24)) (EC 2.-.-.-), encoded by IPT1.
- mannosylinositol phosphorylceramide B' (C24) [Golgi] + 1-phosphatidyl-1D-myo-inositol (1-18:1, 2-16:1) [Golgi membrane] → inositol phosphomannosylinositol phosphoceramide B' (C24) [Golgi] + diglyceride (1-18:1, 2-16:1) [Golgi membrane]. inositolphosphotransferase (PI (1-18:1, 2-16:1) MIPC-B' (C24)) (EC 2.-.-.-), encoded by IPT1.
- mannosylinositol phosphorylceramide B' (C24) [Golgi] + 1-phosphatidyl-1D-myo-inositol (1-16:0, 2-18:1) [Golgi membrane] → inositol phosphomannosylinositol phosphoceramide B' (C24) [Golgi] + diglyceride (1-16:0, 2-18:1) [Golgi membrane]. inositolphosphotransferase (PI (1-16:0, 2-18:1) MIPC-B' (C24)) (EC 2.-.-.-), encoded by IPT1.
- mannosylinositol phosphorylceramide B' (C24) [Golgi] + 1-phosphatidyl-1D-myo-inositol (1-16:1, 2-18:1) [Golgi membrane] → inositol phosphomannosylinositol phosphoceramide B' (C24) [Golgi] + diglyceride (1-16:1, 2-18:1) [Golgi membrane]. inositolphosphotransferase (PI (1-16:1, 2-18:1) MIPC-B' (C24)) (EC 2.-.-.-), encoded by IPT1.
- mannosylinositol phosphorylceramide B' (C24) [Golgi] + 1-phosphatidyl-1D-myo-inositol (1-18:0, 2-18:1) [Golgi membrane] → inositol phosphomannosylinositol phosphoceramide B' (C24) [Golgi] + diglyceride (1-18:0, 2-18:1) [Golgi membrane]. inositolphosphotransferase (PI (1-18:0, 2-18:1) MIPC-B' (C24)) (EC 2.-.-.-), encoded by IPT1.
- mannosylinositol phosphorylceramide B' (C24) [Golgi] + 1-phosphatidyl-1D-myo-inositol (1-18:1, 2-18:1) [Golgi membrane] → inositol phosphomannosylinositol phosphoceramide B' (C24) [Golgi] + diglyceride (1-18:1, 2-18:1) [Golgi membrane]. inositolphosphotransferase (PI (1-18:1, 2-18:1) MIPC-B' (C24)) (EC 2.-.-.-), encoded by IPT1.
- mannosylinositol phosphorylceramide B' (C24) [Golgi] → 1.07241 mannosylinositol phosphorylceramide backbone [Golgi] + 0.284483 C18:0 chain [cytoplasm] + 0.368644 C24:0 chain [cytoplasm]. mannosylinositol phosphorylceramide B' (C24) [Golgi] SLIME rxn, no gene assigned.
- mannosylinositol phosphorylceramide B' (C24) [Golgi] ⇌ mannosylinositol phosphorylceramide B' (C24) [endoplasmic reticulum]. MIPC transport, no gene assigned.
- GDP-alpha-D-mannose + inositol-P-ceramide B' (C26) → GDP + mannosylinositol phosphorylceramide B' (C26) in the Golgi. MIPC synthase (EC 2.-.-.-, 2.4.-.-), encoded by (CSG2 and CSH1) or (CSG2 and SUR1).
- mannosylinositol phosphorylceramide B' (C26) [Golgi] + 1-phosphatidyl-1D-myo-inositol (1-16:0, 2-16:1) [Golgi membrane] → inositol phosphomannosylinositol phosphoceramide B' (C26) [Golgi] + diglyceride (1-16:0, 2-16:1) [Golgi membrane]. inositolphosphotransferase (PI (1-16:0, 2-16:1) MIPC-B' (C26)) (EC 2.-.-.-), encoded by IPT1.
- inositol phosphomannosylinositol phosphoceramide B' (C26) [Golgi] → 1.34258 inositol phosphomannosylinositol phosphoceramide backbone [Golgi] + 0.284483 C18:0 chain [cytoplasm] + 0.396698 C26:0 chain [cytoplasm]. inositol phosphomannosylinositol phosphoceramide B' (C26) [Golgi] SLIME rxn, no gene assigned.
- inositol phosphomannosylinositol phosphoceramide B' (C26) [Golgi] ⇌ inositol phosphomannosylinositol phosphoceramide B' (C26) [endoplasmic reticulum]. M(IP)2C transport, no gene assigned.
- mannosylinositol phosphorylceramide B' (C26) [Golgi] + 1-phosphatidyl-1D-myo-inositol (1-16:1, 2-16:1) [Golgi membrane] → inositol phosphomannosylinositol phosphoceramide B' (C26) [Golgi] + diglyceride (1-16:1, 2-16:1) [Golgi membrane]. inositolphosphotransferase (PI (1-16:1, 2-16:1) MIPC-B' (C26)) (EC 2.-.-.-), encoded by IPT1.
- mannosylinositol phosphorylceramide B' (C26) [Golgi] + 1-phosphatidyl-1D-myo-inositol (1-18:0, 2-16:1) [Golgi membrane] → inositol phosphomannosylinositol phosphoceramide B' (C26) [Golgi] + diglyceride (1-18:0, 2-16:1) [Golgi membrane]. inositolphosphotransferase (PI (1-18:0, 2-16:1) MIPC-B' (C26)) (EC 2.-.-.-), encoded by IPT1.
- mannosylinositol phosphorylceramide B' (C26) [Golgi] + 1-phosphatidyl-1D-myo-inositol (1-18:1, 2-16:1) [Golgi membrane] → inositol phosphomannosylinositol phosphoceramide B' (C26) [Golgi] + diglyceride (1-18:1, 2-16:1) [Golgi membrane]. inositolphosphotransferase (PI (1-18:1, 2-16:1) MIPC-B' (C26)) (EC 2.-.-.-), encoded by IPT1.
- mannosylinositol phosphorylceramide B' (C26) [Golgi] + 1-phosphatidyl-1D-myo-inositol (1-16:0, 2-18:1) [Golgi membrane] → inositol phosphomannosylinositol phosphoceramide B' (C26) [Golgi] + diglyceride (1-16:0, 2-18:1) [Golgi membrane]. inositolphosphotransferase (PI (1-16:0, 2-18:1) MIPC-B' (C26)) (EC 2.-.-.-), encoded by IPT1.
- mannosylinositol phosphorylceramide B' (C26) [Golgi] + 1-phosphatidyl-1D-myo-inositol (1-16:1, 2-18:1) [Golgi membrane] → inositol phosphomannosylinositol phosphoceramide B' (C26) [Golgi] + diglyceride (1-16:1, 2-18:1) [Golgi membrane]. inositolphosphotransferase (PI (1-16:1, 2-18:1) MIPC-B' (C26)) (EC 2.-.-.-), encoded by IPT1.
- mannosylinositol phosphorylceramide B' (C26) [Golgi] + 1-phosphatidyl-1D-myo-inositol (1-18:0, 2-18:1) [Golgi membrane] → inositol phosphomannosylinositol phosphoceramide B' (C26) [Golgi] + diglyceride (1-18:0, 2-18:1) [Golgi membrane]. inositolphosphotransferase (PI (1-18:0, 2-18:1) MIPC-B' (C26)) (EC 2.-.-.-), encoded by IPT1.
- mannosylinositol phosphorylceramide B' (C26) [Golgi] + 1-phosphatidyl-1D-myo-inositol (1-18:1, 2-18:1) [Golgi membrane] → inositol phosphomannosylinositol phosphoceramide B' (C26) [Golgi] + diglyceride (1-18:1, 2-18:1) [Golgi membrane]. inositolphosphotransferase (PI (1-18:1, 2-18:1) MIPC-B' (C26)) (EC 2.-.-.-), encoded by IPT1.
- mannosylinositol phosphorylceramide B' (C26) [Golgi] → 1.10046 mannosylinositol phosphorylceramide backbone [Golgi] + 0.284483 C18:0 chain [cytoplasm] + 0.396698 C26:0 chain [cytoplasm]. mannosylinositol phosphorylceramide B' (C26) [Golgi] SLIME rxn, no gene assigned.
- mannosylinositol phosphorylceramide B' (C26) [Golgi] ⇌ mannosylinositol phosphorylceramide B' (C26) [endoplasmic reticulum]. MIPC transport, no gene assigned.
- GDP-alpha-D-mannose + inositol-P-ceramide B (C24) → GDP + mannosylinositol phosphorylceramide B (C24) in the Golgi. MIPC synthase (EC 2.-.-.-, 2.4.-.-), encoded by (CSG2 and CSH1) or (CSG2 and SUR1).
- mannosylinositol phosphorylceramide B (C24) [Golgi] + 1-phosphatidyl-1D-myo-inositol (1-16:0, 2-16:1) [Golgi membrane] → inositol phosphomannosylinositol phosphoceramide B (C24) [Golgi] + diglyceride (1-16:0, 2-16:1) [Golgi membrane]. inositolphosphotransferase (PI (1-16:0, 2-16:1) MIPC-B (C24)) (EC 2.-.-.-), encoded by IPT1.
- inositol phosphomannosylinositol phosphoceramide B (C24) [Golgi] → 1.31453 inositol phosphomannosylinositol phosphoceramide backbone [Golgi] + 0.284483 C18:0 chain [cytoplasm] + 0.368644 C24:0 chain [cytoplasm]. inositol phosphomannosylinositol phosphoceramide B (C24) [Golgi] SLIME rxn, no gene assigned.
- inositol phosphomannosylinositol phosphoceramide B (C24) [Golgi] ⇌ inositol phosphomannosylinositol phosphoceramide B (C24) [endoplasmic reticulum]. M(IP)2C transport, no gene assigned.
- mannosylinositol phosphorylceramide B (C24) [Golgi] + 1-phosphatidyl-1D-myo-inositol (1-16:1, 2-16:1) [Golgi membrane] → inositol phosphomannosylinositol phosphoceramide B (C24) [Golgi] + diglyceride (1-16:1, 2-16:1) [Golgi membrane]. inositolphosphotransferase (PI (1-16:1, 2-16:1) MIPC-B (C24)) (EC 2.-.-.-), encoded by IPT1.
- mannosylinositol phosphorylceramide B (C24) [Golgi] + 1-phosphatidyl-1D-myo-inositol (1-18:0, 2-16:1) [Golgi membrane] → inositol phosphomannosylinositol phosphoceramide B (C24) [Golgi] + diglyceride (1-18:0, 2-16:1) [Golgi membrane]. inositolphosphotransferase (PI (1-18:0, 2-16:1) MIPC-B (C24)) (EC 2.-.-.-), encoded by IPT1.
- mannosylinositol phosphorylceramide B (C24) [Golgi] + 1-phosphatidyl-1D-myo-inositol (1-18:1, 2-16:1) [Golgi membrane] → inositol phosphomannosylinositol phosphoceramide B (C24) [Golgi] + diglyceride (1-18:1, 2-16:1) [Golgi membrane]. inositolphosphotransferase (PI (1-18:1, 2-16:1) MIPC-B (C24)) (EC 2.-.-.-), encoded by IPT1.
- mannosylinositol phosphorylceramide B (C24) [Golgi] + 1-phosphatidyl-1D-myo-inositol (1-16:0, 2-18:1) [Golgi membrane] → inositol phosphomannosylinositol phosphoceramide B (C24) [Golgi] + diglyceride (1-16:0, 2-18:1) [Golgi membrane]. inositolphosphotransferase (PI (1-16:0, 2-18:1) MIPC-B (C24)) (EC 2.-.-.-), encoded by IPT1.
- mannosylinositol phosphorylceramide B (C24) [Golgi] + 1-phosphatidyl-1D-myo-inositol (1-16:1, 2-18:1) [Golgi membrane] → inositol phosphomannosylinositol phosphoceramide B (C24) [Golgi] + diglyceride (1-16:1, 2-18:1) [Golgi membrane]. inositolphosphotransferase (PI (1-16:1, 2-18:1) MIPC-B (C24)) (EC 2.-.-.-), encoded by IPT1.
- mannosylinositol phosphorylceramide B (C24) [Golgi] + 1-phosphatidyl-1D-myo-inositol (1-18:0, 2-18:1) [Golgi membrane] → inositol phosphomannosylinositol phosphoceramide B (C24) [Golgi] + diglyceride (1-18:0, 2-18:1) [Golgi membrane]. inositolphosphotransferase (PI (1-18:0, 2-18:1) MIPC-B (C24)) (EC 2.-.-.-), encoded by IPT1.
- mannosylinositol phosphorylceramide B (C24) [Golgi] + 1-phosphatidyl-1D-myo-inositol (1-18:1, 2-18:1) [Golgi membrane] → inositol phosphomannosylinositol phosphoceramide B (C24) [Golgi] + diglyceride (1-18:1, 2-18:1) [Golgi membrane]. inositolphosphotransferase (PI (1-18:1, 2-18:1) MIPC-B (C24)) (EC 2.-.-.-), encoded by IPT1.
- mannosylinositol phosphorylceramide B (C24) [Golgi] → 1.07241 mannosylinositol phosphorylceramide backbone [Golgi] + 0.284483 C18:0 chain [cytoplasm] + 0.368644 C24:0 chain [cytoplasm]. mannosylinositol phosphorylceramide B (C24) [Golgi] SLIME rxn, no gene assigned.
- mannosylinositol phosphorylceramide B (C24) [Golgi] ⇌ mannosylinositol phosphorylceramide B (C24) [endoplasmic reticulum]. MIPC transport, no gene assigned.
- GDP-alpha-D-mannose + inositol-P-ceramide B (C26) → GDP + mannosylinositol phosphorylceramide B (C26) in the Golgi. MIPC synthase (EC 2.-.-.-, 2.4.-.-), encoded by (CSG2 and CSH1) or (CSG2 and SUR1).
- mannosylinositol phosphorylceramide B (C26) [Golgi] + 1-phosphatidyl-1D-myo-inositol (1-16:0, 2-16:1) [Golgi membrane] → inositol phosphomannosylinositol phosphoceramide B (C26) [Golgi] + diglyceride (1-16:0, 2-16:1) [Golgi membrane]. inositolphosphotransferase (PI (1-16:0, 2-16:1) MIPC-B (C26)) (EC 2.-.-.-), encoded by IPT1.
- inositol phosphomannosylinositol phosphoceramide B (C26) [Golgi] → 1.34258 inositol phosphomannosylinositol phosphoceramide backbone [Golgi] + 0.284483 C18:0 chain [cytoplasm] + 0.396698 C26:0 chain [cytoplasm]. inositol phosphomannosylinositol phosphoceramide B (C26) [Golgi] SLIME rxn, no gene assigned.
- inositol phosphomannosylinositol phosphoceramide B (C26) [Golgi] ⇌ inositol phosphomannosylinositol phosphoceramide B (C26) [endoplasmic reticulum]. M(IP)2C transport, no gene assigned.
- mannosylinositol phosphorylceramide B (C26) [Golgi] + 1-phosphatidyl-1D-myo-inositol (1-16:1, 2-16:1) [Golgi membrane] → inositol phosphomannosylinositol phosphoceramide B (C26) [Golgi] + diglyceride (1-16:1, 2-16:1) [Golgi membrane]. inositolphosphotransferase (PI (1-16:1, 2-16:1) MIPC-B (C26)) (EC 2.-.-.-), encoded by IPT1.
- mannosylinositol phosphorylceramide B (C26) [Golgi] + 1-phosphatidyl-1D-myo-inositol (1-18:0, 2-16:1) [Golgi membrane] → inositol phosphomannosylinositol phosphoceramide B (C26) [Golgi] + diglyceride (1-18:0, 2-16:1) [Golgi membrane]. inositolphosphotransferase (PI (1-18:0, 2-16:1) MIPC-B (C26)) (EC 2.-.-.-), encoded by IPT1.
- mannosylinositol phosphorylceramide B (C26) [Golgi] + 1-phosphatidyl-1D-myo-inositol (1-18:1, 2-16:1) [Golgi membrane] → inositol phosphomannosylinositol phosphoceramide B (C26) [Golgi] + diglyceride (1-18:1, 2-16:1) [Golgi membrane]. inositolphosphotransferase (PI (1-18:1, 2-16:1) MIPC-B (C26)) (EC 2.-.-.-), encoded by IPT1.
- mannosylinositol phosphorylceramide B (C26) [Golgi] + 1-phosphatidyl-1D-myo-inositol (1-16:0, 2-18:1) [Golgi membrane] → inositol phosphomannosylinositol phosphoceramide B (C26) [Golgi] + diglyceride (1-16:0, 2-18:1) [Golgi membrane]. inositolphosphotransferase (PI (1-16:0, 2-18:1) MIPC-B (C26)) (EC 2.-.-.-), encoded by IPT1.
- mannosylinositol phosphorylceramide B (C26) [Golgi] + 1-phosphatidyl-1D-myo-inositol (1-16:1, 2-18:1) [Golgi membrane] → inositol phosphomannosylinositol phosphoceramide B (C26) [Golgi] + diglyceride (1-16:1, 2-18:1) [Golgi membrane]. inositolphosphotransferase (PI (1-16:1, 2-18:1) MIPC-B (C26)) (EC 2.-.-.-), encoded by IPT1.
- mannosylinositol phosphorylceramide B (C26) [Golgi] + 1-phosphatidyl-1D-myo-inositol (1-18:0, 2-18:1) [Golgi membrane] → inositol phosphomannosylinositol phosphoceramide B (C26) [Golgi] + diglyceride (1-18:0, 2-18:1) [Golgi membrane]. inositolphosphotransferase (PI (1-18:0, 2-18:1) MIPC-B (C26)) (EC 2.-.-.-), encoded by IPT1.
- mannosylinositol phosphorylceramide B (C26) [Golgi] + 1-phosphatidyl-1D-myo-inositol (1-18:1, 2-18:1) [Golgi membrane] → inositol phosphomannosylinositol phosphoceramide B (C26) [Golgi] + diglyceride (1-18:1, 2-18:1) [Golgi membrane]. inositolphosphotransferase (PI (1-18:1, 2-18:1) MIPC-B (C26)) (EC 2.-.-.-), encoded by IPT1.
- mannosylinositol phosphorylceramide B (C26) [Golgi] → 1.10046 mannosylinositol phosphorylceramide backbone [Golgi] + 0.284483 C18:0 chain [cytoplasm] + 0.396698 C26:0 chain [cytoplasm]. mannosylinositol phosphorylceramide B (C26) [Golgi] SLIME rxn, no gene assigned.
- mannosylinositol phosphorylceramide B (C26) [Golgi] ⇌ mannosylinositol phosphorylceramide B (C26) [endoplasmic reticulum]. MIPC transport, no gene assigned.
- GDP-alpha-D-mannose + inositol-P-ceramide C (C24) → GDP + mannosylinositol phosphorylceramide C (C24) in the Golgi. MIPC synthase (EC 2.-.-.-, 2.4.-.-), encoded by (CSG2 and CSH1) or (CSG2 and SUR1).
- mannosylinositol phosphorylceramide C (C24) [Golgi] + 1-phosphatidyl-1D-myo-inositol (1-16:0, 2-16:1) [Golgi membrane] → inositol phosphomannosylinositol phosphoceramide C (C24) [Golgi] + diglyceride (1-16:0, 2-16:1) [Golgi membrane]. inositolphosphotransferase (PI (1-16:0, 2-16:1) MIPC-C (C24)) (EC 2.-.-.-), encoded by IPT1.
- inositol phosphomannosylinositol phosphoceramide C (C24) [Golgi] → 1.33053 inositol phosphomannosylinositol phosphoceramide backbone [Golgi] + 0.284483 C18:0 chain [cytoplasm] + 0.368644 C24:0 chain [cytoplasm]. inositol phosphomannosylinositol phosphoceramide C (C24) [Golgi] SLIME rxn, no gene assigned.
- inositol phosphomannosylinositol phosphoceramide C (C24) [Golgi] ⇌ inositol phosphomannosylinositol phosphoceramide C (C24) [endoplasmic reticulum]. M(IP)2C transport, no gene assigned.
- mannosylinositol phosphorylceramide C (C24) [Golgi] + 1-phosphatidyl-1D-myo-inositol (1-16:1, 2-16:1) [Golgi membrane] → inositol phosphomannosylinositol phosphoceramide C (C24) [Golgi] + diglyceride (1-16:1, 2-16:1) [Golgi membrane]. inositolphosphotransferase (PI (1-16:1, 2-16:1) MIPC-C (C24)) (EC 2.-.-.-), encoded by IPT1.
- mannosylinositol phosphorylceramide C (C24) [Golgi] + 1-phosphatidyl-1D-myo-inositol (1-18:0, 2-16:1) [Golgi membrane] → inositol phosphomannosylinositol phosphoceramide C (C24) [Golgi] + diglyceride (1-18:0, 2-16:1) [Golgi membrane]. inositolphosphotransferase (PI (1-18:0, 2-16:1) MIPC-C (C24)) (EC 2.-.-.-), encoded by IPT1.
- mannosylinositol phosphorylceramide C (C24) [Golgi] + 1-phosphatidyl-1D-myo-inositol (1-18:1, 2-16:1) [Golgi membrane] → inositol phosphomannosylinositol phosphoceramide C (C24) [Golgi] + diglyceride (1-18:1, 2-16:1) [Golgi membrane]. inositolphosphotransferase (PI (1-18:1, 2-16:1) MIPC-C (C24)) (EC 2.-.-.-), encoded by IPT1.
- mannosylinositol phosphorylceramide C (C24) [Golgi] + 1-phosphatidyl-1D-myo-inositol (1-16:0, 2-18:1) [Golgi membrane] → inositol phosphomannosylinositol phosphoceramide C (C24) [Golgi] + diglyceride (1-16:0, 2-18:1) [Golgi membrane]. inositolphosphotransferase (PI (1-16:0, 2-18:1) MIPC-C (C24)) (EC 2.-.-.-), encoded by IPT1.
- mannosylinositol phosphorylceramide C (C24) [Golgi] + 1-phosphatidyl-1D-myo-inositol (1-16:1, 2-18:1) [Golgi membrane] → inositol phosphomannosylinositol phosphoceramide C (C24) [Golgi] + diglyceride (1-16:1, 2-18:1) [Golgi membrane]. inositolphosphotransferase (PI (1-16:1, 2-18:1) MIPC-C (C24)) (EC 2.-.-.-), encoded by IPT1.
- mannosylinositol phosphorylceramide C (C24) [Golgi] + 1-phosphatidyl-1D-myo-inositol (1-18:0, 2-18:1) [Golgi membrane] → inositol phosphomannosylinositol phosphoceramide C (C24) [Golgi] + diglyceride (1-18:0, 2-18:1) [Golgi membrane]. inositolphosphotransferase (PI (1-18:0, 2-18:1) MIPC-C (C24)) (EC 2.-.-.-), encoded by IPT1.
- mannosylinositol phosphorylceramide C (C24) [Golgi] + 1-phosphatidyl-1D-myo-inositol (1-18:1, 2-18:1) [Golgi membrane] → inositol phosphomannosylinositol phosphoceramide C (C24) [Golgi] + diglyceride (1-18:1, 2-18:1) [Golgi membrane]. inositolphosphotransferase (PI (1-18:1, 2-18:1) MIPC-C (C24)) (EC 2.-.-.-), encoded by IPT1.
- mannosylinositol phosphorylceramide C (C24) [Golgi] → 1.08841 mannosylinositol phosphorylceramide backbone [Golgi] + 0.284483 C18:0 chain [cytoplasm] + 0.368644 C24:0 chain [cytoplasm]. mannosylinositol phosphorylceramide C (C24) [Golgi] SLIME rxn, no gene assigned.
- mannosylinositol phosphorylceramide C (C24) [Golgi] ⇌ mannosylinositol phosphorylceramide C (C24) [endoplasmic reticulum]. MIPC transport, no gene assigned.
- GDP-alpha-D-mannose + inositol-P-ceramide C (C26) → GDP + mannosylinositol phosphorylceramide C (C26) in the Golgi. MIPC synthase (EC 2.-.-.-, 2.4.-.-), encoded by (CSG2 and CSH1) or (CSG2 and SUR1).
- mannosylinositol phosphorylceramide C (C26) [Golgi] + 1-phosphatidyl-1D-myo-inositol (1-16:0, 2-16:1) [Golgi membrane] → inositol phosphomannosylinositol phosphoceramide C (C26) [Golgi] + diglyceride (1-16:0, 2-16:1) [Golgi membrane]. inositolphosphotransferase (PI (1-16:0, 2-16:1) MIPC-C (C26)) (EC 2.-.-.-), encoded by IPT1.
- inositol phosphomannosylinositol phosphoceramide C (C26) [Golgi] → 1.35858 inositol phosphomannosylinositol phosphoceramide backbone [Golgi] + 0.284483 C18:0 chain [cytoplasm] + 0.396698 C26:0 chain [cytoplasm]. inositol phosphomannosylinositol phosphoceramide C (C26) [Golgi] SLIME rxn, no gene assigned.
- inositol phosphomannosylinositol phosphoceramide C (C26) [Golgi] ⇌ inositol phosphomannosylinositol phosphoceramide C (C26) [endoplasmic reticulum]. M(IP)2C transport, no gene assigned.
- mannosylinositol phosphorylceramide C (C26) [Golgi] + 1-phosphatidyl-1D-myo-inositol (1-16:1, 2-16:1) [Golgi membrane] → inositol phosphomannosylinositol phosphoceramide C (C26) [Golgi] + diglyceride (1-16:1, 2-16:1) [Golgi membrane]. inositolphosphotransferase (PI (1-16:1, 2-16:1) MIPC-C (C26)) (EC 2.-.-.-), encoded by IPT1.
- mannosylinositol phosphorylceramide C (C26) [Golgi] + 1-phosphatidyl-1D-myo-inositol (1-18:0, 2-16:1) [Golgi membrane] → inositol phosphomannosylinositol phosphoceramide C (C26) [Golgi] + diglyceride (1-18:0, 2-16:1) [Golgi membrane]. inositolphosphotransferase (PI (1-18:0, 2-16:1) MIPC-C (C26)) (EC 2.-.-.-), encoded by IPT1.
- mannosylinositol phosphorylceramide C (C26) [Golgi] + 1-phosphatidyl-1D-myo-inositol (1-18:1, 2-16:1) [Golgi membrane] → inositol phosphomannosylinositol phosphoceramide C (C26) [Golgi] + diglyceride (1-18:1, 2-16:1) [Golgi membrane]. inositolphosphotransferase (PI (1-18:1, 2-16:1) MIPC-C (C26)) (EC 2.-.-.-), encoded by IPT1.
- mannosylinositol phosphorylceramide C (C26) [Golgi] + 1-phosphatidyl-1D-myo-inositol (1-16:0, 2-18:1) [Golgi membrane] → inositol phosphomannosylinositol phosphoceramide C (C26) [Golgi] + diglyceride (1-16:0, 2-18:1) [Golgi membrane]. inositolphosphotransferase (PI (1-16:0, 2-18:1) MIPC-C (C26)) (EC 2.-.-.-), encoded by IPT1.
- mannosylinositol phosphorylceramide C (C26) [Golgi] + 1-phosphatidyl-1D-myo-inositol (1-16:1, 2-18:1) [Golgi membrane] → inositol phosphomannosylinositol phosphoceramide C (C26) [Golgi] + diglyceride (1-16:1, 2-18:1) [Golgi membrane]. inositolphosphotransferase (PI (1-16:1, 2-18:1) MIPC-C (C26)) (EC 2.-.-.-), encoded by IPT1.
- mannosylinositol phosphorylceramide C (C26) [Golgi] + 1-phosphatidyl-1D-myo-inositol (1-18:0, 2-18:1) [Golgi membrane] → inositol phosphomannosylinositol phosphoceramide C (C26) [Golgi] + diglyceride (1-18:0, 2-18:1) [Golgi membrane]. inositolphosphotransferase (PI (1-18:0, 2-18:1) MIPC-C (C26)) (EC 2.-.-.-), encoded by IPT1.
- mannosylinositol phosphorylceramide C (C26) [Golgi] + 1-phosphatidyl-1D-myo-inositol (1-18:1, 2-18:1) [Golgi membrane] → inositol phosphomannosylinositol phosphoceramide C (C26) [Golgi] + diglyceride (1-18:1, 2-18:1) [Golgi membrane]. inositolphosphotransferase (PI (1-18:1, 2-18:1) MIPC-C (C26)) (EC 2.-.-.-), encoded by IPT1.
- mannosylinositol phosphorylceramide C (C26) [Golgi] → 1.11646 mannosylinositol phosphorylceramide backbone [Golgi] + 0.284483 C18:0 chain [cytoplasm] + 0.396698 C26:0 chain [cytoplasm]. mannosylinositol phosphorylceramide C (C26) [Golgi] SLIME rxn, no gene assigned.
- mannosylinositol phosphorylceramide C (C26) [Golgi] ⇌ mannosylinositol phosphorylceramide C (C26) [endoplasmic reticulum]. MIPC transport, no gene assigned.
- GDP-alpha-D-mannose + inositol-P-ceramide D (C24) → GDP + mannosylinositol phosphorylceramide D (C24) in the Golgi. MIPC synthase (EC 2.-.-.-, 2.4.-.-), encoded by (CSG2 and CSH1) or (CSG2 and SUR1).
- mannosylinositol phosphorylceramide D (C24) [Golgi] + 1-phosphatidyl-1D-myo-inositol (1-16:0, 2-16:1) [Golgi membrane] → inositol phosphomannosylinositol phosphoceramide D (C24) [Golgi] + diglyceride (1-16:0, 2-16:1) [Golgi membrane]. inositolphosphotransferase (PI (1-16:0, 2-16:1) MIPC-D (C24)) (EC 2.-.-.-), encoded by IPT1.
- inositol phosphomannosylinositol phosphoceramide D (C24) [Golgi] → 1.34653 inositol phosphomannosylinositol phosphoceramide backbone [Golgi] + 0.284483 C18:0 chain [cytoplasm] + 0.368644 C24:0 chain [cytoplasm]. inositol phosphomannosylinositol phosphoceramide D (C24) [Golgi] SLIME rxn, no gene assigned.
- inositol phosphomannosylinositol phosphoceramide D (C24) [Golgi] ⇌ inositol phosphomannosylinositol phosphoceramide D (C24) [endoplasmic reticulum]. M(IP)2C transport, no gene assigned.
- mannosylinositol phosphorylceramide D (C24) [Golgi] + 1-phosphatidyl-1D-myo-inositol (1-16:1, 2-16:1) [Golgi membrane] → inositol phosphomannosylinositol phosphoceramide D (C24) [Golgi] + diglyceride (1-16:1, 2-16:1) [Golgi membrane]. inositolphosphotransferase (PI (1-16:1, 2-16:1) MIPC-D (C24)) (EC 2.-.-.-), encoded by IPT1.
- mannosylinositol phosphorylceramide D (C24) [Golgi] + 1-phosphatidyl-1D-myo-inositol (1-18:0, 2-16:1) [Golgi membrane] → inositol phosphomannosylinositol phosphoceramide D (C24) [Golgi] + diglyceride (1-18:0, 2-16:1) [Golgi membrane]. inositolphosphotransferase (PI (1-18:0, 2-16:1) MIPC-D (C24)) (EC 2.-.-.-), encoded by IPT1.
- mannosylinositol phosphorylceramide D (C24) [Golgi] + 1-phosphatidyl-1D-myo-inositol (1-18:1, 2-16:1) [Golgi membrane] → inositol phosphomannosylinositol phosphoceramide D (C24) [Golgi] + diglyceride (1-18:1, 2-16:1) [Golgi membrane]. inositolphosphotransferase (PI (1-18:1, 2-16:1) MIPC-D (C24)) (EC 2.-.-.-), encoded by IPT1.
- mannosylinositol phosphorylceramide D (C24) [Golgi] + 1-phosphatidyl-1D-myo-inositol (1-16:0, 2-18:1) [Golgi membrane] → inositol phosphomannosylinositol phosphoceramide D (C24) [Golgi] + diglyceride (1-16:0, 2-18:1) [Golgi membrane]. inositolphosphotransferase (PI (1-16:0, 2-18:1) MIPC-D (C24)) (EC 2.-.-.-), encoded by IPT1.
- mannosylinositol phosphorylceramide D (C24) [Golgi] + 1-phosphatidyl-1D-myo-inositol (1-16:1, 2-18:1) [Golgi membrane] → inositol phosphomannosylinositol phosphoceramide D (C24) [Golgi] + diglyceride (1-16:1, 2-18:1) [Golgi membrane]. inositolphosphotransferase (PI (1-16:1, 2-18:1) MIPC-D (C24)) (EC 2.-.-.-), encoded by IPT1.
- mannosylinositol phosphorylceramide D (C24) [Golgi] + 1-phosphatidyl-1D-myo-inositol (1-18:0, 2-18:1) [Golgi membrane] → inositol phosphomannosylinositol phosphoceramide D (C24) [Golgi] + diglyceride (1-18:0, 2-18:1) [Golgi membrane]. inositolphosphotransferase (PI (1-18:0, 2-18:1) MIPC-D (C24)) (EC 2.-.-.-), encoded by IPT1.
- mannosylinositol phosphorylceramide D (C24) [Golgi] + 1-phosphatidyl-1D-myo-inositol (1-18:1, 2-18:1) [Golgi membrane] → inositol phosphomannosylinositol phosphoceramide D (C24) [Golgi] + diglyceride (1-18:1, 2-18:1) [Golgi membrane]. inositolphosphotransferase (PI (1-18:1, 2-18:1) MIPC-D (C24)) (EC 2.-.-.-), encoded by IPT1.
- mannosylinositol phosphorylceramide D (C24) [Golgi] → 1.1044 mannosylinositol phosphorylceramide backbone [Golgi] + 0.284483 C18:0 chain [cytoplasm] + 0.368644 C24:0 chain [cytoplasm]. mannosylinositol phosphorylceramide D (C24) [Golgi] SLIME rxn, no gene assigned.
- mannosylinositol phosphorylceramide D (C24) [Golgi] ⇌ mannosylinositol phosphorylceramide D (C24) [endoplasmic reticulum]. MIPC transport, no gene assigned.
- GDP-alpha-D-mannose + inositol-P-ceramide D (C26) → GDP + mannosylinositol phosphorylceramide D (C26) in the Golgi. MIPC synthase (EC 2.-.-.-, 2.4.-.-), encoded by (CSG2 and CSH1) or (CSG2 and SUR1).
- mannosylinositol phosphorylceramide D (C26) [Golgi] + 1-phosphatidyl-1D-myo-inositol (1-16:0, 2-16:1) [Golgi membrane] → inositol phosphomannosylinositol phosphoceramide D (C26) [Golgi] + diglyceride (1-16:0, 2-16:1) [Golgi membrane]. inositolphosphotransferase (PI (1-16:0, 2-16:1) MIPC-D (C26)) (EC 2.-.-.-), encoded by IPT1.
- inositol phosphomannosylinositol phosphoceramide D (C26) [Golgi] → 1.37458 inositol phosphomannosylinositol phosphoceramide backbone [Golgi] + 0.284483 C18:0 chain [cytoplasm] + 0.396698 C26:0 chain [cytoplasm]. inositol phosphomannosylinositol phosphoceramide D (C26) [Golgi] SLIME rxn, no gene assigned.
- inositol phosphomannosylinositol phosphoceramide D (C26) [Golgi] ⇌ inositol phosphomannosylinositol phosphoceramide D (C26) [endoplasmic reticulum]. M(IP)2C transport, no gene assigned.
- mannosylinositol phosphorylceramide D (C26) [Golgi] + 1-phosphatidyl-1D-myo-inositol (1-16:1, 2-16:1) [Golgi membrane] → inositol phosphomannosylinositol phosphoceramide D (C26) [Golgi] + diglyceride (1-16:1, 2-16:1) [Golgi membrane]. inositolphosphotransferase (PI (1-16:1, 2-16:1) MIPC-D (C26)) (EC 2.-.-.-), encoded by IPT1.
- mannosylinositol phosphorylceramide D (C26) [Golgi] + 1-phosphatidyl-1D-myo-inositol (1-18:0, 2-16:1) [Golgi membrane] → inositol phosphomannosylinositol phosphoceramide D (C26) [Golgi] + diglyceride (1-18:0, 2-16:1) [Golgi membrane]. inositolphosphotransferase (PI (1-18:0, 2-16:1) MIPC-D (C26)) (EC 2.-.-.-), encoded by IPT1.
- mannosylinositol phosphorylceramide D (C26) [Golgi] + 1-phosphatidyl-1D-myo-inositol (1-18:1, 2-16:1) [Golgi membrane] → inositol phosphomannosylinositol phosphoceramide D (C26) [Golgi] + diglyceride (1-18:1, 2-16:1) [Golgi membrane]. inositolphosphotransferase (PI (1-18:1, 2-16:1) MIPC-D (C26)) (EC 2.-.-.-), encoded by IPT1.
- mannosylinositol phosphorylceramide D (C26) [Golgi] + 1-phosphatidyl-1D-myo-inositol (1-16:0, 2-18:1) [Golgi membrane] → inositol phosphomannosylinositol phosphoceramide D (C26) [Golgi] + diglyceride (1-16:0, 2-18:1) [Golgi membrane]. inositolphosphotransferase (PI (1-16:0, 2-18:1) MIPC-D (C26)) (EC 2.-.-.-), encoded by IPT1.
- mannosylinositol phosphorylceramide D (C26) [Golgi] + 1-phosphatidyl-1D-myo-inositol (1-16:1, 2-18:1) [Golgi membrane] → inositol phosphomannosylinositol phosphoceramide D (C26) [Golgi] + diglyceride (1-16:1, 2-18:1) [Golgi membrane]. inositolphosphotransferase (PI (1-16:1, 2-18:1) MIPC-D (C26)) (EC 2.-.-.-), encoded by IPT1.
- mannosylinositol phosphorylceramide D (C26) [Golgi] + 1-phosphatidyl-1D-myo-inositol (1-18:0, 2-18:1) [Golgi membrane] → inositol phosphomannosylinositol phosphoceramide D (C26) [Golgi] + diglyceride (1-18:0, 2-18:1) [Golgi membrane]. inositolphosphotransferase (PI (1-18:0, 2-18:1) MIPC-D (C26)) (EC 2.-.-.-), encoded by IPT1.
- mannosylinositol phosphorylceramide D (C26) [Golgi] + 1-phosphatidyl-1D-myo-inositol (1-18:1, 2-18:1) [Golgi membrane] → inositol phosphomannosylinositol phosphoceramide D (C26) [Golgi] + diglyceride (1-18:1, 2-18:1) [Golgi membrane]. inositolphosphotransferase (PI (1-18:1, 2-18:1) MIPC-D (C26)) (EC 2.-.-.-), encoded by IPT1.
- mannosylinositol phosphorylceramide D (C26) [Golgi] → 1.13246 mannosylinositol phosphorylceramide backbone [Golgi] + 0.284483 C18:0 chain [cytoplasm] + 0.396698 C26:0 chain [cytoplasm]. mannosylinositol phosphorylceramide D (C26) [Golgi] SLIME rxn, no gene assigned.
- mannosylinositol phosphorylceramide D (C26) [Golgi] ⇌ mannosylinositol phosphorylceramide D (C26) [endoplasmic reticulum]. MIPC transport, no gene assigned.
- GDP-alpha-D-mannose [cytoplasm] ⇌ GDP-alpha-D-mannose [Golgi]. GDP-alpha-D-mannose transport, no gene assigned.
- GMP + H2O → guanosine + phosphate in the cytoplasm. 5'-nucleotidase (GMP), encoded by PHM8.
- ATP + guanosine → ADP + GMP + H+ in the cytoplasm. guanosine kinase, no gene assigned.
- 0.0421665 AMP + 0.0409749 CMP + 0.0421665 GMP + 0.0549082 UMP → RNA in the cytoplasm. RNA pseudoreaction, no gene assigned.
- H+ [extracellular] + GMP [extracellular] ⇌ GMP [cytoplasm] + H+ [cytoplasm]. GMP transport via proton symport, no gene assigned.
- guanosine [cytoplasm] → guanosine [mitochondrion]. guanosine transport, no gene assigned.
- cis-aconitate ⇌ trans-aconitate in the mitochondrion. spontaneous cis-aconitate(3-) to trans-aconitate, no gene assigned.
- cis-aconitate ⇌ trans-aconitate in the cytoplasm. spontaneous cis-aconitate(3-) to trans-aconitate, no gene assigned.
- S-adenosyl-L-methionine + trans-aconitate → (2E)-3-(methoxycarbonyl)pent-2-enedioic acid + S-adenosyl-L-homocysteine in the cytoplasm. trans-aconitate 3-methyltransferase (EC 2.1.1.145), encoded by TMT1.
- hydrogen peroxide + TRX1 → 2 H2O + TRX1 disulphide in the nucleus. thioredoxin (EC 1.11.1.15), encoded by (TRX2 and DOT5) or (DOT5 and TRX1).